GCA_000020225.1 (dienerlab/2026_strain_course): UDP-N-acetyl-D-glucosamine biosynthesis I
Organism: an organism or community that the file does not name
4 reactions and 1 gene.

1. D-glucose-6-phosphate aldose-ketose-isomerase, EC 5.3.1.9
   D-glucose-6-phosphate ⇌ D-fructose-6-phosphate  (cytosol)
   Genes: CP001071_1_1985

2. beta-D-Glucose 6-phosphate ketol-isomerase, EC 5.3.1.9
   beta-D-Glucose 6-phosphate ⇌ D-fructose-6-phosphate  (cytosol)
   Genes: CP001071_1_1985

3. alpha-D-Glucose 6-phosphate ketol-isomerase, EC 5.3.1.9
   D-glucose-6-phosphate ⇌ beta-D-Glucose 6-phosphate  (cytosol)
   Genes: CP001071_1_1985

4. alpha-D-Glucose 6-phosphate ketol-isomerase, EC 5.3.1.9
   6-O-phosphonato-alpha-D-glucopyranose ⇌ 6-O-phosphonato-beta-D-fructofuranose  (cytosol)
   Genes: CP001071_1_1985